AGORA2 Staphylococcus aureus M0351: Citric acid cycle
Organism: Staphylococcus aureus M0351
21 reactions and 21 genes.

- Citrate ⇌ cis-Aconitate + Water in the cytosol. aconitase (half-reaction A, Citrate hydro-lyase) (EC 4.2.1.3), encoded by UGW_RS10575 and unknown gene. MetaNetX MNXR443.
- cis-Aconitate + Water ⇌ Isocitrate in the cytosol. aconitase (half-reaction B, Isocitrate hydro-lyase) (EC 4.2.1.3), encoded by UGW_RS10575 and unknown gene. MetaNetX MNXR30609.
- Isocitrate + Nicotinamide adenine dinucleotide → 2-Oxoglutarate + Carbon dioxide + Nicotinamide adenine dinucleotide - reduced in the cytosol. isocitrate dehydrogenase NAD irreversible, no gene assigned.
- Carbon dioxide + Reduced ferredoxin + Succinyl-CoA ⇌ 2-Oxoglutarate + Coenzyme A + Oxidized ferredoxin + proton in the cytosol. 2-oxoglutarate synthase (rev) (EC 1.2.7.3), encoded by UGW_RS10270 or UGW_RS10275. MetaNetX MNXR84838.
- 2-Oxoglutarate + proton + Thiamine diphosphate → 3-Carboxy-1-hydroxypropyl-ThPP + Carbon dioxide in the cytosol. 2-oxoglutarate dehydrogenase (EC 1.2.4.2), encoded by 1158524.3.1357_12.peg or 1158524.3.1358_11.peg. MetaNetX MNXR70375.
- 3-Carboxy-1-hydroxypropyl-ThPP + lipoamide ⇌ S-Succinyldihydrolipoamide + Thiamine diphosphate in the cytosol. 3-Carboxy-1-hydroxypropyl-ThPP:lipoamide (EC 1.2.4.2), encoded by 1158524.3.1357_12.peg or 1158524.3.1358_11.peg. MetaNetX MNXR79613.
- Isocitrate + Nicotinamide adenine dinucleotide phosphate → 2-Oxoglutarate + Carbon dioxide + Nicotinamide adenine dinucleotide phosphate - reduced in the cytosol. Isocitrate Dehydrogenase (NADP) (EC 1.1.1.42), encoded by 1158524.3.1637_7.peg.
- Citrate + Coenzyme A + proton ⇌ Acetyl-CoA + Water + Oxaloacetate in the cytosol. Oxaloacetate synthase, reversible (EC 2.3.3.1, 2.3.3.3, 4.1.3.7), encoded by 1158524.3.1638.peg. MetaNetX MNXR1298.
- L-malate + Nicotinamide adenine dinucleotide ⇌ proton + Nicotinamide adenine dinucleotide - reduced + Oxaloacetate in the cytosol. Malate Dehydrogenase (EC 1.1.1.299, 1.1.1.37), encoded by 1158524.3.221_38.peg. Rhea 21435; KEGG R00342; MetaNetX MNXR101439.
- ATP + Oxaloacetate → ADP + Carbon dioxide + Phosphoenolpyruvate in the cytosol. phosphoenolpyruvate carboxykinase (EC 4.1.1.49), encoded by 1158524.3.1734_20.peg.
- Flavin adenine dinucleotide reduced + Ubiquinone-8 ⇌ Flavin adenine dinucleotide oxidized + Ubiquinol-8 in the cytosol. succinate dehyrdogenase (EC 1.3.99.1), encoded by (UGW_RS09560 and UGW_RS09565) or UGW_RS09555. MetaNetX MNXR84240.
- Fumarate + Ubiquinol-8 → Ubiquinone-8 + Succinate in the cytosol. fumarate reductase (EC 1.3.99.1), no gene assigned.
- Flavin adenine dinucleotide oxidized + Succinate ⇌ Flavin adenine dinucleotide reduced + Fumarate in the cytosol. succinate dehydrogenase (EC 1.3.5.2), encoded by UGW_RS09565 and UGW_RS09560 and UGW_RS09555. MetaNetX MNXR82874.
- Fumarate + Water ⇌ L-malate in the cytosol. Fumarase (EC 4.2.1.2), encoded by 1158524.3.1795_36.peg. Rhea 12463; KEGG R01082; MetaNetX MNXR99705.
- Flavin adenine dinucleotide oxidized + L-malate → Flavin adenine dinucleotide reduced + Oxaloacetate in the cytosol. (S)-Malate:FAD oxidoreductase, irreversible, encoded by UGW_RS15730 or UGW_RS16915.
- L-malate + Ubiquinone-8 → Oxaloacetate + Ubiquinol-8 in the cytosol. Malate dehydrogenase (ubiquinone 8 as acceptor) (EC 1.1.5.4), encoded by 1158524.3.2315_40.peg. MetaNetX MNXR69427.
- L-malate + Menaquinone 8 → Menaquinol 8 + Oxaloacetate in the cytosol. Malate dehydrogenase (menaquinone 8 as acceptor) (EC 1.1.5.4), encoded by 1158524.3.2315_40.peg. MetaNetX MNXR26688.
- Ubiquinone-8 + Succinate → Fumarate + Ubiquinol-8 in the cytosol. succinate dehydrogenase (irreversible) (EC 1.3.5.2), encoded by 1158524.3.1088_32.peg or 1158524.3.1089_27.peg or 1158524.3.1090_28.peg. MetaNetX MNXR69008.
- Menaquinone 8 + Succinate → Fumarate + Menaquinol 8 in the cytosol. succinate dehydrogenase (irreversible) (menaquinone8), encoded by 1158524.3.1088_32.peg or 1158524.3.1089_27.peg or 1158524.3.1090_28.peg.
- ATP + Coenzyme A + Succinate ⇌ ADP + hydrogenphosphate + Succinyl-CoA in the cytosol. succinyl-CoA synthetase (ADP-forming) (EC 6.2.1.5), encoded by 1158524.3.1190_21.peg or 1158524.3.1191_20.peg. MetaNetX MNXR4958.
- dihydrolipoamide + Succinyl-CoA → S-Succinyldihydrolipoamide + Coenzyme A in the cytosol. succinyl-CoA:enzyme N6-(dihydrolipoyl)lysine S-succinyltransferase, irreversible, encoded by 1158524.3.1357_12.peg or 1158524.3.1358_11.peg.

Genes: 1158524.3.1357_12.peg, 1158524.3.1358_11.peg, UGW_RS10575, 1158524.3.1795_36.peg, 1158524.3.1637_7.peg, UGW_RS15730, UGW_RS16915, 1158524.3.221_38.peg, 1158524.3.2315_40.peg, 1158524.3.1638.peg, UGW_RS10270, UGW_RS10275, 1158524.3.1734_20.peg, UGW_RS09565, UGW_RS09560, UGW_RS09555, 1158524.3.1088_32.peg, 1158524.3.1089_27.peg, 1158524.3.1090_28.peg, 1158524.3.1190_21.peg, 1158524.3.1191_20.peg